A KEGG organism pathway
Organism: Cellulomonas sp. ATA003 (Prokaryotes > Bacteria > Actinomycetota > Cellulomonas)
Projected from a reference pathway through KEGG orthologs, so not all of it need apply to this organism.
Only part of this genome's gene assignments is listed here.

Reactions:
- L-Glutamate => L-Glutamyl 5-phosphate. ATP + L-Glutamate <=> ADP + L-Glutamyl 5-phosphate (R00239, EC 2.7.2.11). Catalysed by glutamate 5-kinase: proB (REH70_12625).

This pathway is Carbapenem biosynthesis - Cellulomonas sp. ATA003.
KEGG pathway cela00332
Class: Metabolism > Biosynthesis of other secondary metabolites
